Plant polysaccharide degradation in Enterococcus faecium E3346
Subsystem of AGORA2 Enterococcus faecium E3346, a genome-scale metabolic model of Enterococcus faecium E3346, version 2.01. It holds 7 reactions and 3 genes.

reaction | equation | compartment | EC | gene rule | PMID
arabinotriose arabinosidase | Arabinotriose + 2 Water => 3 L-arabinose | extracellular space | 3.2.1.55 | OKQ_RS16390 or OKQ_RS16360 | -
a-galactosidase (melibiose) | Water + Melibiose => D-Galactose + D-glucose | cytosol | 3.2.1.22 | OKQ_RS08945 | -
a-galactosidase (stachyose) | Water + Stachyose <=> D-Galactose + Raffinose | cytosol | 3.2.1.22 | OKQ_RS08945 | -
Raffinose galactohydrolase | Water + Raffinose => D-Galactose + Sucrose | cytosol | 3.2.1.22 | OKQ_RS08945 | -
Beta-2-1 fructan degradation, extracellular | 2 Water + Kestose (2 fru, 1 glc inulin-type fructo-oligosaccharide) => 2 D-Fructose + D-glucose | extracellular space | 3.2.1.65 | - | -
Beta-2-1 fructan degradation, extracellular | 4 Water + Kestopentaose (4 fru, 1 glc inulin-type fructo-oligosaccharide) => 4 D-Fructose + D-glucose | extracellular space | 3.2.1.65 | - | -
Beta-2-1 fructan degradation, extracellular | 3 Water + Kestotetraose (3 fru, 1 glc inulin-type fructo-oligosaccharide) => 3 D-Fructose + D-glucose | extracellular space | 3.2.1.65 | - | -